AAA028G02_SEED_model (joshamilton/Hamilton_acI_2017): Alanine, aspartate and glutamate metabolism
Organism: an organism or community that the file does not name
10 reactions and 11 genes.
The model file names no subsystems; reactions are grouped by the subsystem or pathway that their identifiers have in BiGG, VMH, KEGG or MetaCyc, so a group may be only a fragment of its pathway.

1. L-Aspartic acid:oxygen oxidoreductase (deaminating), EC 1.4.3.16
   L-Aspartate + H2O + O2 => Oxaloacetate + NH3 + H2O2  (cytosol_0)
   Genes: AAA028G02_CDS_1627

2. L-Aspartate:2-oxoglutarate aminotransferase, EC 2.6.1.1
   L-Aspartate + 2-Oxoglutarate <=> Oxaloacetate + L-Glutamate  (cytosol_0)
   Genes: AAA028G02_CDS_2451

3. L-Glutamate:ammonia ligase (ADP-forming), EC 6.3.1.2
   ATP + NH3 + L-Glutamate => H+ + Phosphate + L-Glutamine + ADP  (cytosol_0)
   Genes: AAA028G02_CDS_385 or AAA028G02_CDS_2191

4. L-Glutamine:D-fructose-6-phosphate aminotransferase (hexose, EC 2.6.1.16
   D-fructose-6-phosphate + L-Glutamine <=> L-Glutamate + D-Glucosamine phosphate  (cytosol_0)
   Genes: AAA028G02_CDS_2541

5. L-Glutamate:NADP+ oxidoreductase (transaminating), EC 1.4.1.13
   NADP + 2 L-Glutamate <=> H+ + 2-Oxoglutarate + L-Glutamine + NADPH  (cytosol_0)
   Genes: unknown gene and AAA028G02_CDS_2435

6. 4-Aminobutanoate:2-oxoglutarate aminotransferase, EC 2.6.1.19
   GABA + 2-Oxoglutarate <=> 4-Oxobutanoate + L-Glutamate  (cytosol_0)
   Genes: AAA028G02_CDS_1599

7. L-aspartate:L-glutamine amido-ligase (AMP-forming), EC 6.3.5.4
   ATP + H2O + L-Aspartate + L-Glutamine => AMP + L-Asparagine + PPi + L-Glutamate  (cytosol_0)
   Genes: AAA028G02_CDS_2027

8. L-Citrulline:L-aspartate ligase (AMP-forming), EC 6.3.4.5
   ATP + L-Aspartate + Citrulline <=> AMP + L-Argininosuccinate + PPi  (cytosol_0)
   Genes: AAA028G02_CDS_2607

9. N-(L-Argininosuccinate) arginie-lyase, EC 4.3.2.1
   L-Argininosuccinate <=> Fumarate + L-Arginine  (cytosol_0)
   Genes: AAA028G02_CDS_2343

10. L-Alanine:NAD+ oxidoreductase (deaminating), EC 1.4.1.1
   H2O + NAD + L-Alanine <=> H+ + Pyruvate + NH3 + NADH  (cytosol_0)
   Genes: AAA028G02_CDS_2330